One subsystem of bin_7_unicycler (gzampieri/coco_paper), a genome-scale metabolic model of an organism or community that the file does not name: 3 reactions and 3 genes.
The model file names no subsystems; reactions are grouped by the subsystem or pathway that their identifiers have in BiGG, VMH, KEGG or MetaCyc, so a group may be only a fragment of its pathway.

reaction | equation | compartment | EC | gene rule | PMID
Methylglyoxal synthase | Dihydroxyacetone phosphate => Methylglyoxal + Phosphate | cytosol | 4.2.3.3 | none (spontaneous) | -
Lactoylglutathione lyase | Reduced glutathione + Methylglyoxal => (R)-S-Lactoylglutathione | cytosol | 4.4.1.5 | bin_7_unicycler__16_4 | -
Hydroxyacylglutathione hydrolase | H2O + (R)-S-Lactoylglutathione => Reduced glutathione + H+ + D-Lactate | cytosol | 3.1.2.6 | bin_7_unicycler__2_27 or bin_7_unicycler__7_20 | -

Genes: bin_7_unicycler__2_27, bin_7_unicycler__7_20, bin_7_unicycler__16_4

Subsystem: Methylglyoxal Metabolism